Leuconostoc mesenteroides subsp. cremoris ATCC 19254 (opencobra/cobratoolbox): Nucleotide salvage pathway
Organism: Leuconostoc mesenteroides subsp. cremoris ATCC 19254
4 reactions and 5 genes.

1. Adenine Phosphoribosyltransferase (ADPT), EC 2.4.2.7, 2.4.2.8
   Adenine + 5-Phospho-alpha-D-ribose 1-diphosphate → AMP + Diphosphate  (cytosol)
   Genes: 586220.3.peg.1569 or 586220.3.peg.293

2. Guanine Phosphoribosyltransferase (GUAPRT), EC 2.4.2.22, 2.4.2.7, 2.4.2.8
   Guanine + 5-Phospho-alpha-D-ribose 1-diphosphate → GMP + Diphosphate  (cytosol)
   Genes: 586220.3.peg.233 or 586220.3.peg.810

3. Hypoxanthine Phosphoribosyltransferase (Hypoxanthine) (HXPRT), EC 2.4.2.8
   Hypoxanthine + 5-Phospho-alpha-D-ribose 1-diphosphate → IMP + Diphosphate  (cytosol)
   Genes: 586220.3.peg.233 or 586220.3.peg.810

4. uracil phosphoribosyltransferase (UPPRT), EC 2.4.2.9
   5-Phospho-alpha-D-ribose 1-diphosphate + uracil → Diphosphate + UMP  (cytosol)
   Genes: 586220.3.peg.216